One subsystem of denitrification_NO_state (tracykuper/mimics), a genome-scale metabolic model of Pseudomonas aeruginosa UCBPP-PA14: 7 reactions and 8 genes.

reaction | equation | compartment | EC | gene rule | PMID
Proline dehydrogenase | H2O + FAD + L-Proline <-> L-Glutamate5-semialdehyde + FADH2 | default | 1.2.1.88 | putA | -
ornithine transaminase | 2-Oxoglutarate + Ornithine <-> L-Glutamate + L-Glutamate5-semialdehyde | default | 2.6.1.13 | aruC | -
arginase | H2O + L-Arginine <-> Ornithine + Urea | default | 3.5.3.1 | gbuA or speB1 or hutG | -
ornithine transacetylase | Ornithine + N-Acetyl-L-glutamate -> L-Glutamate + N-Acetylornithine | default | 2.3.1.35 | argJ | -
Acetylornithine transaminase | 2-Oxoglutarate + N-Acetylornithine -> L-Glutamate + 2-Acetamido-5-oxopentanoate | default | 2.6.1.11 | aruC | -
Carbamate kinase | ATP + CO2 + NH3 -> ADP + H+ + Carbamoylphosphate | default | 2.7.2.2 | arcC | -
Acetylglutamate kinase | ADP + n-acetylglutamyl-phosphate -> ATP + H+ + N-Acetyl-L-glutamate | default | 2.7.2.8 | argB | -

Genes: putA, gbuA, speB1, hutG, aruC, argJ, arcC, argB

Subsystem: Arginine and proline metabolism